bin1 (pavan-kumar-s/community_modelling): nitric oxide biosynthesis II (mammals)
Organism: an organism or community that the file does not name
6 reactions and 3 genes.

reaction | equation | compartment | EC | gene rule | PMID
rxn00082_c0: N-(omega)-Hydroxyarginine,NADPH:oxygen oxidoreductase | 2 O2 + NADPH + 2 N-(omega)-Hydroxyarginine => 2 H2O + H+ + NADP + 2 Citrulline + 2 NO | cytosol | 1.14.13.39 | NODE_12_67748_67149 | -
rxn01434_c0: L-Citrulline:L-aspartate ligase (AMP-forming) | ATP + Citrulline + L-Aspartate => PPi + 2 H+ + AMP + L-Argininosuccinate | cytosol | 6.3.4.5 | NODE_2_700911_702242 | -
rxn00802_c0: 2-(Nomega-L-arginino)succinate arginine-lyase (fumarate-forming) | L-Argininosuccinate <=> Fumarate + L-Arginine | cytosol | 4.3.2.1 | NODE_35_9374_8007 | -
rxn00399_c0: L-Arginine,NADPH:oxygen oxidoreductase (nitric-oxide-forming) | 3 O2 + NADPH + 2 L-Arginine => 2 H2O + H+ + NADP + 2 Citrulline + 2 NO | cytosol | 1.14.13.39 | NODE_12_67748_67149 | -
rxn00400_c0: L-Arginine,NADPH:oxygen oxidoreductase (N-(omega)-hydroxyarginine-forming) | H+ + O2 + NADPH + L-Arginine => H2O + NADP + N-(omega)-Hydroxyarginine | cytosol | 1.14.13.39 | NODE_12_67748_67149 | -
rxn14058_c0: L-Arginine,NADPH:oxygen oxidoreductase (nitric-oxide-forming) | H+ + 4 O2 + 3 NADPH + 2 L-Arginine => 4 H2O + 3 NADP + 2 Citrulline + 2 NO | cytosol | 1.14.13.39 | NODE_12_67748_67149 | -

Genes: NODE_12_67748_67149, NODE_35_9374_8007, NODE_2_700911_702242